# Arginine and proline metabolism - Candidatus Carsonella ruddii CS
KEGG pathway crc00330
Organism: Candidatus Carsonella ruddii CS (Prokaryotes > Bacteria > other Gammaproteobacteria > Carsonella)
Derived from the reference map by orthology, which does not show that the pathway is active here.
Class: Metabolism > Amino acid metabolism

Proline degradation, proline => glutamate (module M00970, complete in this genome)
(1) L-Proline => (S)-1-Pyrroline-5-carboxylate. L-Proline + Quinone <=> (S)-1-Pyrroline-5-carboxylate + Hydroquinone (R01253, EC 1.5.5.2). Catalysed by RHH-type transcriptional regulator, proline utilization regulon repressor / proline dehydrogenase / delta 1-pyrroline-5-carboxylate dehydrogenase: putA (A33Y_0103).
(2) (S)-1-Pyrroline-5-carboxylate <=> L-Glutamate 5-semialdehyde. L-Glutamate 5-semialdehyde <=> (S)-1-Pyrroline-5-carboxylate + H2O (R03314). Non-enzymatic.
(3) L-Glutamate 5-semialdehyde => L-Glutamate. L-Glutamate 5-semialdehyde + NADP+ + H2O <=> L-Glutamate + NADPH + H+ (R13148, EC 1.2.1.88). Catalysed by RHH-type transcriptional regulator, proline utilization regulon repressor / proline dehydrogenase / delta 1-pyrroline-5-carboxylate dehydrogenase: putA.

Further reactions
  L-Glutamate 5-semialdehyde => L-Glutamate. L-Glutamate 5-semialdehyde + NAD+ + H2O <=> L-Glutamate + NADH + H+ (R00245, EC 1.2.1.88). Catalysed by RHH-type transcriptional regulator, proline utilization regulon repressor / proline dehydrogenase / delta 1-pyrroline-5-carboxylate dehydrogenase: putA.
  (S)-1-Pyrroline-5-carboxylate => L-Glutamate. (S)-1-Pyrroline-5-carboxylate + NAD+ + 2 H2O <=> L-Glutamate + NADH + H+ (R00707, EC 1.2.1.88). Catalysed by RHH-type transcriptional regulator, proline utilization regulon repressor / proline dehydrogenase / delta 1-pyrroline-5-carboxylate dehydrogenase: putA.
  L-4-Hydroxyglutamate semialdehyde => L-erythro-4-Hydroxyglutamate. L-erythro-4-Hydroxyglutamate + NADH + H+ <=> L-4-Hydroxyglutamate semialdehyde + NAD+ + H2O (R05051, EC 1.2.1.88). Catalysed by RHH-type transcriptional regulator, proline utilization regulon repressor / proline dehydrogenase / delta 1-pyrroline-5-carboxylate dehydrogenase: putA.
  L-1-Pyrroline-3-hydroxy-5-carboxylate => L-erythro-4-Hydroxyglutamate. L-1-Pyrroline-3-hydroxy-5-carboxylate + NAD+ + 2 H2O <=> L-erythro-4-Hydroxyglutamate + NADH + H+ (R04444, EC 1.2.1.88). Catalysed by RHH-type transcriptional regulator, proline utilization regulon repressor / proline dehydrogenase / delta 1-pyrroline-5-carboxylate dehydrogenase: putA.
  L-1-Pyrroline-3-hydroxy-5-carboxylate => L-erythro-4-Hydroxyglutamate. L-1-Pyrroline-3-hydroxy-5-carboxylate + NADP+ + 2 H2O <=> L-erythro-4-Hydroxyglutamate + NADPH + H+ (R04445, EC 1.2.1.88). Catalysed by RHH-type transcriptional regulator, proline utilization regulon repressor / proline dehydrogenase / delta 1-pyrroline-5-carboxylate dehydrogenase: putA.

Modules complete in this genome
  Proline degradation, proline => glutamate (M00970)
